# Cardiolipin Biosynthesis CL(22:5(4Z,7Z,10Z,13Z,16Z)/14:0/18:0/22:5(4Z,7Z,10Z,13Z,16Z)) (SMP0229597)

Organism: Homo sapiens
Category: Metabolite Pathway / Metabolic

## Description
Cardiolipin (CL) is an important component of the inner mitochondrial membrane where it constitutes about 20% of the total lipid composition. It is essential for the optimal function of numerous enzymes that are involved in mitochondrial energy metabolism (Wikipedia). Cardiolipin biosynthesis occurs mainly in the mitochondria, but there also exists an alternative synthesis route for CDP-diacylglycerol that takes place in the endoplasmic reticulum. This second route may supplement this pathway. All membrane-localized enzymes are coloured dark green in the image. First, dihydroxyacetone phosphate (or glycerone phosphate) from glycolysis is used by the cytosolic enzyme glycerol-3-phosphate dehydrogenase [NAD(+)] to synthesize sn-glycerol 3-phosphate. Second, the mitochondrial outer membrane enzyme glycerol-3-phosphate acyltransferase esterifies an acyl-group to the sn-1 position of sn-glycerol 3-phosphate to form 1-acyl-sn-glycerol 3-phosphate (lysophosphatidic acid or LPA). Third, the enzyme 1-acyl-sn-glycerol-3-phosphate acyltransferase converts LPA into phosphatidic acid (PA or 1,2-diacyl-sn-glycerol 3-phosphate) by esterifying an acyl-group to the sn-2 position of the glycerol backbone. PA is then transferred to the inner mitochondrial membrane to continue cardiolipin synthesis. Fourth, magnesium-dependent phosphatidate cytidylyltransferase catalyzes the conversion of PA into CDP-diacylglycerol. Fifth, CDP-diacylglycerol--glycerol-3-phosphate 3-phosphatidyltransferase synthesizes phosphatidylglycerophosphate (PGP). Sixth, phosphatidylglycerophosphatase and protein-tyrosine phosphatase dephosphorylates PGP to form phosphatidylglycerol (PG). Last, cardiolipin synthase catalyzes the synthesis of cardiolipin by transferring a phosphatidyl group from a second CDP-diacylglycerol to PG. It requires a divalent metal cation cofactor.

## Proteins
Glycerol-3-phosphate dehydrogenase [NAD(+)], cytoplasmic (GPD1, P21695); 1-Acyl-sn-glycerol-3-phosphate acyltransferase epsilon (AGPAT5, Q9NUQ2); Phosphatidate cytidylyltransferase 2 (CDS2, O95674); CDP-diacylglycerol--glycerol-3-phosphate 3-phosphatidyltransferase, mitochondrial (PGS1, Q32NB8); Phosphatidylglycerophosphatase and protein-tyrosine phosphatase 1 (PTPMT1, Q8WUK0); Cardiolipin synthase (CRLS1, Q9UJA2); Glycerol-3-phosphate acyltransferase

## Genes in the diagram
GPAM

## Metabolites
CDP-DG(18:0/22:5(4Z,7Z,10Z,13Z,16Z)); Coenzyme A; Cytidine monophosphate; Cytidine triphosphate; Dihydroxyacetone phosphate; Glycerol 3-phosphate; Hydrogen Ion; LysoPA(22:5(4Z,7Z,10Z,13Z,16Z)/0:0); NAD; NADH; Osbondoyl-CoA; PA(22:5(4Z,7Z,10Z,13Z,16Z)/14:0); PG(16:0/16:0); Phosphate; Pyrophosphate; Tetradecanoyl-CoA ; Water

## Reactions among these elements
1. Dihydroxyacetone phosphate + NADH => Glycerol 3-phosphate + NAD; catalyst: Glycerol-3-phosphate dehydrogenase [NAD(+)], cytoplasmic (GPD1)
2. Osbondoyl-CoA + Glycerol 3-phosphate => Coenzyme A + LysoPA(22:5(4Z,7Z,10Z,13Z,16Z)/0:0); catalyst: Glycerol-3-phosphate acyltransferase (GPAM)

## References
PMID 16678169, PMID 21173190, PMID 22409430, PMID 16460752, PMID 24549054, PMID 7772607, PMID 14702039, PMID 17974005